Results_151012_ethanol_0.25_iMM904_NADcorrected_1127_FTHFLm_YPEtoh (tlawrence3/Tasmanian-Devil): Fructose and mannose metabolism
Organism: Saccharomyces cerevisiae S288C
4 reactions and 5 genes.
The model file names no subsystems; reactions are grouped by the subsystem or pathway that their identifiers have in BiGG, VMH, KEGG or MetaCyc, so a group may be only a fragment of its pathway.

1. Mannose 1 phosphate guanylyltransferase, EC 2.7.7.13
   GTP + H + D Mannose 1 phosphate → GDP D mannose + Diphosphate  (cytosol)
   Genes: PSA1

2. D sorbitol reductase, EC 1.1.1.19, 1.1.1.2, 1.1.1.21
   D_Glucose + H + Nicotinamide adenine dinucleotide phosphate reduced → Nicotinamide adenine dinucleotide phosphate + D_Sorbitol  (cytosol)
   Genes: GRE3

3. Fructose 2 6 bisphosphate 2 phosphatase, EC 3.1.3.46
   D Fructose 2 6 bisphosphate + H2O → D Fructose 6 phosphate + Phosphate  (cytosol)
   Genes: FBP26

4. 6 phosphofructo 2 kinase, EC 2.7.1.105
   ATP + D Fructose 6 phosphate → ADP + D Fructose 2 6 bisphosphate + H  (cytosol)
   Genes: PFK26 or PFK27